PlantCoreMetabolism v2.0.0 (cropsinsilico/tissue-specific-FBA-models): oxidativeethanoldegradationI
Organism: an organism or community that the file does not name
5 reactions.

1. ALCOHOL-DEHYDROG-RXN:NIL, EC 1.1.1.1
   Ethanol + NAD <=> Acetaldehyde + H+ + NADH  (cytoplasm)

2. RXN66-3:NIL, EC 1.2.1.3
   H2O + Acetaldehyde + NAD => 2 H+ + NADH + Acetate  (cytoplasm)

3. RXN66-3:NIL, EC 1.2.1.3
   Acetaldehyde + NAD + H2O => Acetate + NADH + 2 H+  (mitochondrion)

4. ACETATE--COA-LIGASE-RXN:acetate--CoA ligase, EC 6.2.1.1
   0.1 aATP + Acetate + 0.9 ATP + CO-A => ACETYL-COA + AMP + 0.45 bPPI + 0.55 PPi + 0.55 H+  (plastid)

5. ACETATE--COA-LIGASE-RXN:acetate--CoA ligase, EC 6.2.1.1
   CO-A + 0.35 aATP + 0.65 ATP + Acetate => 0.65 PPi + 0.35 aPPI + ACETYL-COA + AMP  (peroxisome)